A KEGG organism pathway
Organism: Xanthomonas citri pv. citri MN12 (Prokaryotes > Bacteria > other Gammaproteobacteria > Xanthomonas)
Projected from a reference pathway through KEGG orthologs, so not all of it need apply to this organism.

Reaction sequence 1 (genes listed for only part of it):
1) D-Glyceraldehyde 3-phosphate + Pyruvate <=> 1-Deoxy-D-xylulose 5-phosphate. Pyruvate + D-Glyceraldehyde 3-phosphate <=> 1-Deoxy-D-xylulose 5-phosphate + CO2 (R05636, EC 2.2.1.7). Catalysed by 1-deoxy-D-xylulose-5-phosphate synthase: J164_02732.
2) 1-Deoxy-D-xylulose 5-phosphate => 2-C-Methyl-D-erythritol 4-phosphate. 2-C-Methyl-D-erythritol 4-phosphate + NADP+ <=> 1-Deoxy-D-xylulose 5-phosphate + NADPH + H+ (R05688, EC 1.1.1.267). Catalysed by 1-deoxy-D-xylulose-5-phosphate reductoisomerase: J164_01557.
3) 2-C-Methyl-D-erythritol 4-phosphate => 4-(Cytidine 5'-diphospho)-2-C-methyl-D-erythritol. 2-C-Methyl-D-erythritol 4-phosphate + CTP <=> 4-(Cytidine 5'-diphospho)-2-C-methyl-D-erythritol + Diphosphate (R05633, EC 2.7.7.60). Catalysed by 2-C-methyl-D-erythritol 4-phosphate cytidylyltransferase: J164_01863.
4) 4-(Cytidine 5'-diphospho)-2-C-methyl-D-erythritol => 2-Phospho-4-(cytidine 5'-diphospho)-2-C-methyl-D-erythritol. 4-(Cytidine 5'-diphospho)-2-C-methyl-D-erythritol + ATP <=> 2-Phospho-4-(cytidine 5'-diphospho)-2-C-methyl-D-erythritol + ADP (R05634, EC 2.7.1.148). Catalysed by 4-diphosphocytidyl-2-C-methyl-D-erythritol kinase: J164_01070.
5) 2-Phospho-4-(cytidine 5'-diphospho)-2-C-methyl-D-erythritol => 2-C-Methyl-D-erythritol 2,4-cyclodiphosphate. 2-Phospho-4-(cytidine 5'-diphospho)-2-C-methyl-D-erythritol <=> 2-C-Methyl-D-erythritol 2,4-cyclodiphosphate + CMP (R05637, EC 4.6.1.12). Catalysed by 2-C-methyl-D-erythritol 2,4-cyclodiphosphate synthase: J164_01864.
6) 2-C-Methyl-D-erythritol 2,4-cyclodiphosphate => 1-Hydroxy-2-methyl-2-butenyl 4-diphosphate. 2-C-Methyl-D-erythritol 2,4-cyclodiphosphate + 2 Reduced ferredoxin <=> 1-Hydroxy-2-methyl-2-butenyl 4-diphosphate + H2O + 2 Oxidized ferredoxin (R08689, EC 1.17.7.1). Catalysed by (E)-4-hydroxy-3-methylbut-2-enyl-diphosphate synthase: J164_01943. Alternatively: 1-Hydroxy-2-methyl-2-butenyl 4-diphosphate + H2O + Oxidized flavodoxin <=> 2-C-Methyl-D-erythritol 2,4-cyclodiphosphate + Reduced flavodoxin (R10859, EC 1.17.7.3). Catalysed by (E)-4-hydroxy-3-methylbut-2-enyl-diphosphate synthase: J164_01943.
7) 1-Hydroxy-2-methyl-2-butenyl 4-diphosphate => Isopentenyl diphosphate. 1-Hydroxy-2-methyl-2-butenyl 4-diphosphate + 2 Reduced ferredoxin + 2 H+ <=> Isopentenyl diphosphate + 2 Oxidized ferredoxin + H2O (R05884, EC 1.17.7.4). Catalysed by 4-hydroxy-3-methylbut-2-en-1-yl diphosphate reductase: J164_01394.
8) Isopentenyl diphosphate <=> Dimethylallyl diphosphate. Reaction R01123. No gene is listed for this step.

Reaction sequence 2 (genes listed for only part of it):
1) Dimethylallyl diphosphate + Isopentenyl diphosphate => Geranyl diphosphate. Dimethylallyl diphosphate + Isopentenyl diphosphate <=> Diphosphate + Geranyl diphosphate (R01658, EC 2.5.1.1). Catalysed by farnesyl diphosphate synthase: J164_02927.
2) Geranyl diphosphate + Isopentenyl diphosphate => trans,trans-Farnesyl diphosphate. Geranyl diphosphate + Isopentenyl diphosphate <=> Diphosphate + trans,trans-Farnesyl diphosphate (R02003, EC 2.5.1.10). Catalysed by farnesyl diphosphate synthase: J164_02927.
3) trans,trans-Farnesyl diphosphate + Isopentenyl diphosphate => Geranylgeranyl diphosphate. Reaction R02061. No gene is listed for this step.

Further reactions:
* Acetyl-CoA <=> Acetoacetyl-CoA. 2 Acetyl-CoA <=> CoA + Acetoacetyl-CoA (R00238, EC 2.3.1.9). Catalysed by acetyl-CoA C-acetyltransferase: J164_00327, J164_01489.
* 1-Hydroxy-2-methyl-2-butenyl 4-diphosphate => Dimethylallyl diphosphate. Dimethylallyl diphosphate + 2 Oxidized ferredoxin + H2O <=> 1-Hydroxy-2-methyl-2-butenyl 4-diphosphate + 2 Reduced ferredoxin + 2 H+ (R08210, EC 1.17.7.4). Catalysed by 4-hydroxy-3-methylbut-2-en-1-yl diphosphate reductase: J164_01394.
* trans,trans-Farnesyl diphosphate => di-trans,poly-cis-Undecaprenyl diphosphate. trans,trans-Farnesyl diphosphate + 8 Isopentenyl diphosphate <=> di-trans,poly-cis-Undecaprenyl diphosphate + 8 Diphosphate (R06447, EC 2.5.1.31). Catalysed by undecaprenyl diphosphate synthase: J164_01559.
* trans,trans-Farnesyl diphosphate => all-trans-Octaprenyl diphosphate. trans,trans-Farnesyl diphosphate + 5 Isopentenyl diphosphate <=> all-trans-Octaprenyl diphosphate + 5 Diphosphate (R09248, EC 2.5.1.90). Catalysed by octaprenyl-diphosphate synthase: J164_03066.

The pathway described above: Terpenoid backbone biosynthesis - Xanthomonas citri pv. citri MN12
KEGG pathway xcm00900
Class: Metabolism > Metabolism of terpenoids and polyketides

Terpenoids, also known as isoprenoids, are a large class of natural products consisting of isoprene (C5) units. There are two biosynthetic pathways, the mevalonate pathway and the non-mevalonate pathway or the MEP/DOXP pathway, for the terpenoid building blocks: isopentenyl diphosphate (IPP) and dimethylallyl diphosphate (DMAPP). The action of prenyltransferases then generates higher-order building blocks: geranyl diphosphate (GPP), farsenyl diphosphate (FPP), and geranylgeranyl diphosphate (GGPP), which are the precursors of monoterpenoids (C10), sesquiterpenoids (C15), and diterpenoids (C20), respectively. Condensation of these building blocks gives rise to the precursors of sterols (C30) and carotenoids (C40). The MEP/DOXP pathway is absent in higher animals and fungi, but in green plants the MEP/DOXP and mevalonate pathways co-exist in separate cellular compartments. The MEP/DOXP pathway, operating in the plastids, is responsible for the formation of essential oil monoterpenes and linalyl acetate, some sesquiterpenes, diterpenes, and carotenoids and phytol. The mevalonate pathway, operating in the cytosol, gives rise to triterpenes, sterols, and most sesquiterpenes.
